blankName (saracardoso/Metabolic_Models), a genome-scale metabolic model of Homo sapiens: subsystems with one or two reactions

- H+ + heptadecanoyl-CoA + NADPH + O2 → (10Z)-heptadecenoyl-CoA + 2 H2O + NADP+ in the cytosol. MAR02288 (EC 1.14.19.1), encoded by SCD or SCD5.
- H+ + heptadecanoyl-CoA + NADPH + O2 → 9-heptadecenoyl-CoA + 2 H2O + NADP+ in the cytosol. MAR02289 (EC 1.14.19.1), encoded by SCD or SCD5.
Subsystem: Fatty acid desaturation (odd-chain)

- H+ + lipoic acid + NADH → dihydrolipoate + NAD+ in the cytosol. MAR06397 (EC 1.8.1.4), encoded by DLD. Closed in the default model.
Subsystem: Lipoic acid metabolism

- 10 CoA + 10 H2O + 10 NAD+ + 10 O2 + tricosanoyl-CoA → 10 acetyl-CoA + 10 H+ + 10 H2O2 + 10 NADH + propanoyl-CoA in the peroxisome. MAR03056, no gene assigned. PMID 16756494. Closed in the default model.
Subsystem: Beta oxidation of odd-chain fatty acids (peroxisomal)

- 2 ATP + CO2 + H2O + NH4+ → 2 ADP + carbamoyl-phosphate + 3 H+ + Pi in the mitochondria. Carbon-Dioxide:Ammonia Ligase (ADP-Forming, Carbamate-Phosphorylating) (EC 6.3.4.16), encoded by CPS1. PMID 15897806, 175068, 2893372, 3886433, 4347313, 7248316. Closed in the default model.
- 4-aminobutanal → 1-pyrroline + H2O in the cytosol. RE0691C, no gene assigned. PMID 10047787, 7040832. Closed in the default model.
Subsystem: Urea cycle

- monodehydroascorbate → dehydroascorbic acid + H+ in the cytosol. RE2898C (EC 1.1.1.188), no gene assigned. PMID 11160563. Closed in the default model.
Subsystem: Vitamin C metabolism

- FAD + H2O → AMP + 2 H+ + FMN in the extracellular. FAD Diphosphatase, encoded by ENPP1.
Subsystem: Vitamin B2 metabolism

- H2O + CoA → Pi + dephospho-CoA in the extracellular. Lysosomal Acid Phosphorylase (CoA), no gene assigned. Closed in the default model.
Subsystem: CoA catabolism

- ATP + CoA + benzoate → AMP + PPi + Benzoyl Coenzyme A in the mitochondria. Benzoyl Coenzyme A Formation, no gene assigned. PMID 20849615, 23342949. Closed in the default model.
- glycine + Benzoyl Coenzyme A → CoA + H+ + hippurate in the mitochondria. Hippurate (Benzoylglycinate) Formation, no gene assigned. PMID 20849615, 23342949. Closed in the default model.
Subsystem: Hippurate metabolism